Porphyrin metabolism - Cupriavidus sp. P-10
KEGG pathway cupp00860
Organism: Cupriavidus sp. P-10 (Prokaryotes > Bacteria > Betaproteobacteria > Cupriavidus)
The steps and any description are KEGG's general ones. This genome's genes are matched to them by orthology.
Only part of this genome's gene assignments is listed here.
Class: Metabolism > Metabolism of cofactors and vitamins

Porphyrins are a group of chemical compounds with the backbone ring structure consisting of four linked pyrrole units. Metal complexes of porphyrins, as well as those of corrinoids with the one-carbon shorter ring structure, play important biological roles. They include iron-containing heme, magnesium-containing chlorophyll, nickel-containing coenzyme F430 and cobalt-containing cobamide (such as vitamin B12 coenzyme) as shown in this map.

## Cobalamin biosynthesis, cobyrinate a,c-diamide => cobalamin (module M00122, complete in this genome)
1. Cob(II)yrinate a,c diamide => Adenosyl cobyrinate a,c diamide. 2 ATP + 2 Cob(II)yrinate a,c diamide + [Reduced NADPH---hemoprotein reductase] <=> 2 Triphosphate + 2 Adenosyl cobyrinate a,c diamide + [Oxidized NADPH---hemoprotein reductase] (R12184, EC 2.5.1.17). Catalysed by cob(I)alamin adenosyltransferase: cobO (CTP10_R26260).
2. Adenosyl cobyrinate a,c diamide => Adenosyl cobyrinate hexaamide. Reaction R05225.
3. Adenosyl cobyrinate hexaamide => Adenosyl cobinamide. ATP + Adenosyl cobyrinate hexaamide + (R)-1-Aminopropan-2-ol <=> ADP + Orthophosphate + Adenosyl cobinamide (R07302, EC 6.3.1.10). Catalysed by adenosylcobinamide-phosphate synthase: CTP10_R23810, CTP10_R26200.
4. Adenosyl cobinamide => Adenosyl cobinamide phosphate. Adenosyl cobinamide + ATP <=> Adenosyl cobinamide phosphate + ADP (R05221, EC 2.7.1.156). Catalysed by adenosylcobinamide kinase / adenosylcobinamide-phosphate guanylyltransferase: cobU (CTP10_R26190). Alternatively: Adenosyl cobinamide + GTP <=> Adenosyl cobinamide phosphate + GDP (R06558, EC 2.7.1.156). Catalysed by adenosylcobinamide kinase / adenosylcobinamide-phosphate guanylyltransferase: cobU.
  Alternative to steps 3-4: Adenosyl cobyrinate hexaamide => Adenosyl cobinamide phosphate. Adenosyl cobyrinate hexaamide + D-1-Aminopropan-2-ol O-phosphate + ATP <=> Adenosyl cobinamide phosphate + ADP + Orthophosphate (R06529, EC 6.3.1.10). Catalysed by adenosylcobinamide-phosphate synthase: CTP10_R23810, CTP10_R26200.
5. Adenosyl cobinamide phosphate => Adenosine-GDP-cobinamide. Adenosyl cobinamide phosphate + GTP <=> Adenosine-GDP-cobinamide + Diphosphate (R05222, EC 2.7.7.62). Catalysed by adenosylcobinamide kinase / adenosylcobinamide-phosphate guanylyltransferase: cobU.
6. New starting compound: Dimethylbenzimidazole => N1-(5-Phospho-alpha-D-ribosyl)-5,6-dimethylbenzimidazole. Nicotinate D-ribonucleotide + Dimethylbenzimidazole <=> Nicotinate + N1-(5-Phospho-alpha-D-ribosyl)-5,6-dimethylbenzimidazole + H+ (R04148, EC 2.4.2.21). Catalysed by nicotinate-nucleotide--dimethylbenzimidazole phosphoribosyltransferase: cobT (CTP10_R26250).
7. N1-(5-Phospho-alpha-D-ribosyl)-5,6-dimethylbenzimidazole => alpha-Ribazole. N1-(5-Phospho-alpha-D-ribosyl)-5,6-dimethylbenzimidazole + H2O <=> alpha-Ribazole + Orthophosphate (R04594, EC 3.1.3.73). Catalysed by alpha-ribazole phosphatase: CTP10_R26230.
8. Adenosine-GDP-cobinamide + alpha-Ribazole => Cobamide coenzyme. Reaction R05223.

## Heme biosynthesis, plants and bacteria, glutamate => heme (module M00121, complete in this genome)
1. L-Glutamate => L-Glutamyl-tRNA(Glu). Reaction R05578.
2. L-Glutamyl-tRNA(Glu) => (S)-4-Amino-5-oxopentanoate. Reaction R04109.
3. (S)-4-Amino-5-oxopentanoate => 5-Aminolevulinate. 5-Aminolevulinate <=> (S)-4-Amino-5-oxopentanoate (R02272, EC 5.4.3.8). Catalysed by glutamate-1-semialdehyde 2,1-aminomutase: hemL (CTP10_R06860).
4. 5-Aminolevulinate => Porphobilinogen. 2 5-Aminolevulinate <=> Porphobilinogen + 2 H2O (R00036, EC 4.2.1.24). Catalysed by porphobilinogen synthase: hemB (CTP10_R31300).
5. Porphobilinogen => Hydroxymethylbilane. 4 Porphobilinogen + H2O <=> Hydroxymethylbilane + 4 Ammonia (R00084, EC 2.5.1.61). Catalysed by hydroxymethylbilane synthase: hemC (CTP10_R25860).
6. Hydroxymethylbilane => Uroporphyrinogen III. Reaction R03165.
7. Uroporphyrinogen III => Coproporphyrinogen III. Reaction R03197.
8. Coproporphyrinogen III => Protoporphyrinogen IX. Coproporphyrinogen III + Oxygen <=> Protoporphyrinogen IX + 2 CO2 + 2 H2O (R03220, EC 1.3.3.3). Catalysed by coproporphyrinogen III oxidase: hemF (CTP10_R07970). Alternatively: Coproporphyrinogen III + 2 S-Adenosyl-L-methionine <=> Protoporphyrinogen IX + 2 CO2 + 2 L-Methionine + 2 5'-Deoxyadenosine (R06895, EC 1.3.98.3). Catalysed by oxygen-independent coproporphyrinogen III oxidase: hemN (CTP10_R32950).
9. Protoporphyrinogen IX => Protoporphyrin. Reaction R03222 or R09489 or R12605.
10. Protoporphyrin => Heme. Reaction R00310.

## Further reactions
  Uroporphyrinogen III => Precorrin 2. 2 S-Adenosyl-L-methionine + Uroporphyrinogen III <=> 2 S-Adenosyl-L-homocysteine + Precorrin 2 (R03194, EC 2.1.1.107). Catalysed by uroporphyrin-III C-methyltransferase: cobA (CTP10_R26520), cobA (CTP10_R56850).
  Hydrogenobyrinate a,c diamide => Cob(II)yrinate a,c diamide. Hydrogenobyrinate a,c diamide + Cobalt ion + ATP + H2O <=> Cob(II)yrinate a,c diamide + Orthophosphate + ADP + H+ (R05227, EC 6.6.1.2). Catalysed by cobaltochelatase CobN: cobN (CTP10_R34030).
  Siroheme => 12,18-Didecarboxysiroheme. Siroheme <=> 12,18-Didecarboxysiroheme + 2 CO2 (R12000, EC 4.1.1.111). Catalysed by siroheme decarboxylase: CTP10_R56820.
  Cob(I)yrinate a,c diamide => Adenosyl cobyrinate a,c diamide. Cob(I)yrinate a,c diamide + ATP <=> Adenosyl cobyrinate a,c diamide + Triphosphate (R05220, EC 2.5.1.17). Catalysed by cob(I)alamin adenosyltransferase: cobO.
  Heme O => Heme A. Heme O + H2O + 2 Acceptor <=> Heme A + 2 Reduced acceptor (R07412, EC 1.17.99.9). Catalysed by heme a synthase: CTP10_R02950.
  Cob(I)alamin => Cobamide coenzyme. ATP + Cob(I)alamin <=> Triphosphate + Cobamide coenzyme (R01492, EC 2.5.1.17). Catalysed by cob(I)alamin adenosyltransferase: cobO.
  Cobinamide => Adenosyl cobinamide. ATP + Cobinamide <=> Triphosphate + Adenosyl cobinamide (R07268, EC 2.5.1.17). Catalysed by cob(I)alamin adenosyltransferase: cobO.

## Modules complete in this genome
  Heme biosynthesis, plants and bacteria, glutamate => heme (M00121)
  Cobalamin biosynthesis, cobyrinate a,c-diamide => cobalamin (M00122)
